One subsystem of bin42.mdl (vicru93/Community-scale-metabolic-modelling-in-AD), a genome-scale metabolic model of an organism or community that the file does not name: 10 reactions and 24 genes.
The model file names no subsystems; reactions are grouped by the subsystem or pathway that their identifiers have in BiGG, VMH, KEGG or MetaCyc, so a group may be only a fragment of its pathway.

1. Carbon-dioxide:ammonia ligase (ADP-forming,carbamate-phosphorylating), EC 6.3.4.16
   H2O + 2 ATP + CO2 + NH3 → 2 ADP + Phosphate + 3 H+ + Carbamoylphosphate  (cytosol)
   Genes: bin42_SPAdes_re-assembly_contigs.fa_assembly.RAST.CDS.958 and bin42_SPAdes_re-assembly_contigs.fa_assembly.RAST.CDS.958_mRNA
   Rhea 10627; KEGG R00149; MetaNetX MNXR96884

2. L-Citrulline:L-aspartate ligase (AMP-forming), EC 6.3.4.5
   ATP + L-Aspartate + Citrulline → PPi + AMP + 2 H+ + L-Argininosuccinate  (cytosol)
   Genes: bin42_SPAdes_re-assembly_contigs.fa_assembly.RAST.CDS.457_mRNA and bin42_SPAdes_re-assembly_contigs.fa_assembly.RAST.CDS.457
   Rhea 10935, 10933; KEGG R01954; MetaNetX MNXR141914, MNXR95949

3. 2-(Nomega-L-arginino)succinate arginine-lyase (fumarate-forming), EC 4.3.2.1
   L-Argininosuccinate ⇌ L-Arginine + Fumarate  (cytosol)
   Genes: bin42_SPAdes_re-assembly_contigs.fa_assembly.RAST.CDS.791_mRNA and bin42_SPAdes_re-assembly_contigs.fa_assembly.RAST.CDS.791
   Rhea 24023; KEGG R01086; MetaNetX MNXR95948

4. L-aspartate:L-glutamine amido-ligase (AMP-forming), EC 6.3.5.4
   H2O + ATP + L-Aspartate + L-Glutamine → PPi + AMP + L-Glutamate + 2 H+ + L-Asparagine  (cytosol)
   Genes: bin42_SPAdes_re-assembly_contigs.fa_assembly.RAST.CDS.953_mRNA and bin42_SPAdes_re-assembly_contigs.fa_assembly.RAST.CDS.953
   Rhea 12229, 12231; KEGG R00578; MetaNetX MNXR96059

5. L-glutamine:D-fructose-6-phosphate isomerase (deaminating), EC 2.6.1.16
   L-Glutamine + D-fructose-6-phosphate ⇌ L-Glutamate + D-Glucosamine phosphate  (cytosol)
   Genes: bin42_SPAdes_re-assembly_contigs.fa_assembly.RAST.CDS.51 and bin42_SPAdes_re-assembly_contigs.fa_assembly.RAST.CDS.1240 and bin42_SPAdes_re-assembly_contigs.fa_assembly.RAST.CDS.1240_mRNA and bin42_SPAdes_re-assembly_contigs.fa_assembly.RAST.CDS.51_mRNA
   Rhea 13240, 13238; KEGG R00768; MetaNetX MNXR138476

6. L-Glutamate:ammonia ligase (ADP-forming), EC 6.3.1.2
   ATP + NH3 + L-Glutamate → ADP + Phosphate + L-Glutamine + H+  (cytosol)
   Genes: bin42_SPAdes_re-assembly_contigs.fa_assembly.RAST.CDS.845_mRNA and bin42_SPAdes_re-assembly_contigs.fa_assembly.RAST.CDS.845
   Rhea 16172; KEGG R00253; MetaNetX MNXR100024

7. L-Glutamine amidohydrolase, EC 6.3.5.4, 3.5.1.38, 6.3.5.5, 3.5.1.2
   H2O + L-Glutamine → NH3 + L-Glutamate  (cytosol)
   Genes: bin42_SPAdes_re-assembly_contigs.fa_assembly.RAST.CDS.1005_mRNA and bin42_SPAdes_re-assembly_contigs.fa_assembly.RAST.CDS.1006 and bin42_SPAdes_re-assembly_contigs.fa_assembly.RAST.CDS.1006_mRNA and bin42_SPAdes_re-assembly_contigs.fa_assembly.RAST.CDS.1005
   Rhea 15892, 15890; KEGG R00256; MetaNetX MNXR100030

8. L-Glutamate:NADP+ oxidoreductase (deaminating), EC 1.4.1.3, 1.4.1.4
   H2O + NADP + L-Glutamate ⇌ NADPH + NH3 + 2-Oxoglutarate + H+  (cytosol)
   Genes: bin42_SPAdes_re-assembly_contigs.fa_assembly.RAST.CDS.717_mRNA and bin42_SPAdes_re-assembly_contigs.fa_assembly.RAST.CDS.717
   Rhea 11615; KEGG R00248; MetaNetX MNXR100086

9. L-Aspartate:2-oxoglutarate aminotransferase, EC 2.6.1.1
   2-Oxoglutarate + L-Aspartate ⇌ L-Glutamate + Oxaloacetate  (cytosol)
   Genes: (bin42_SPAdes_re-assembly_contigs.fa_assembly.RAST.CDS.417 and bin42_SPAdes_re-assembly_contigs.fa_assembly.RAST.CDS.417_mRNA and bin42_SPAdes_re-assembly_contigs.fa_assembly.RAST.CDS.1107 and bin42_SPAdes_re-assembly_contigs.fa_assembly.RAST.CDS.829) or bin42_SPAdes_re-assembly_contigs.fa_assembly.RAST.CDS.1107
   Rhea 21827; KEGG R00355; MetaNetX MNXR96079

10. L-Alanine:2-oxoglutarate aminotransferase, EC 2.6.1.2
   Pyruvate + L-Glutamate → 2-Oxoglutarate + L-Alanine  (cytosol)
   Rhea 19456; KEGG R00258; MetaNetX MNXR95698

Genes: bin42_SPAdes_re-assembly_contigs.fa_assembly.RAST.CDS.953_mRNA, bin42_SPAdes_re-assembly_contigs.fa_assembly.RAST.CDS.953, bin42_SPAdes_re-assembly_contigs.fa_assembly.RAST.CDS.791_mRNA, bin42_SPAdes_re-assembly_contigs.fa_assembly.RAST.CDS.791, bin42_SPAdes_re-assembly_contigs.fa_assembly.RAST.CDS.51, bin42_SPAdes_re-assembly_contigs.fa_assembly.RAST.CDS.1240, bin42_SPAdes_re-assembly_contigs.fa_assembly.RAST.CDS.1240_mRNA, bin42_SPAdes_re-assembly_contigs.fa_assembly.RAST.CDS.51_mRNA, bin42_SPAdes_re-assembly_contigs.fa_assembly.RAST.CDS.845_mRNA, bin42_SPAdes_re-assembly_contigs.fa_assembly.RAST.CDS.845, bin42_SPAdes_re-assembly_contigs.fa_assembly.RAST.CDS.958, bin42_SPAdes_re-assembly_contigs.fa_assembly.RAST.CDS.958_mRNA, bin42_SPAdes_re-assembly_contigs.fa_assembly.RAST.CDS.1005_mRNA, bin42_SPAdes_re-assembly_contigs.fa_assembly.RAST.CDS.1006, bin42_SPAdes_re-assembly_contigs.fa_assembly.RAST.CDS.1006_mRNA, bin42_SPAdes_re-assembly_contigs.fa_assembly.RAST.CDS.1005, bin42_SPAdes_re-assembly_contigs.fa_assembly.RAST.CDS.717_mRNA, bin42_SPAdes_re-assembly_contigs.fa_assembly.RAST.CDS.717, bin42_SPAdes_re-assembly_contigs.fa_assembly.RAST.CDS.417, bin42_SPAdes_re-assembly_contigs.fa_assembly.RAST.CDS.417_mRNA, bin42_SPAdes_re-assembly_contigs.fa_assembly.RAST.CDS.1107, bin42_SPAdes_re-assembly_contigs.fa_assembly.RAST.CDS.829, bin42_SPAdes_re-assembly_contigs.fa_assembly.RAST.CDS.457_mRNA, bin42_SPAdes_re-assembly_contigs.fa_assembly.RAST.CDS.457

Subsystem: Alanine, aspartate and glutamate metabolism